Valine, leucine and isoleucine biosynthesis - Endosymbiont of Bathymodiolus septemdierum
KEGG pathway ebh00290
Organism: Endosymbiont of Bathymodiolus septemdierum (Prokaryotes > Bacteria > other Gammaproteobacteria > unclassified Gammaproteobacteria)
Genes are placed on KEGG's reference pathway by orthology. The organism may not use every step.
Class: Metabolism > Amino acid metabolism

## Valine/isoleucine biosynthesis, pyruvate => valine / 2-oxobutanoate => isoleucine (module M00019, complete in this genome)
Step 1: Pyruvate => (S)-2-Acetolactate. (S)-2-Acetolactate + CO2 <=> 2 Pyruvate (R00226, EC 2.2.1.6). Catalysed by acetolactate synthase I/II/III large subunit: BSEPE_0482, BSEPE_0565; acetolactate synthase I/III small subunit: ilvH (BSEPE_0566).
Step 2: (S)-2-Acetolactate <=> 3-Hydroxy-3-methyl-2-oxobutanoic acid (R05071, EC 1.1.1.86). Catalysed by ketol-acid reductoisomerase: ilvC (BSEPE_0567).
Step 3: 3-Hydroxy-3-methyl-2-oxobutanoic acid <=> (R)-2,3-Dihydroxy-3-methylbutanoate. (R)-2,3-Dihydroxy-3-methylbutanoate + NADP+ <=> 3-Hydroxy-3-methyl-2-oxobutanoic acid + NADPH + H+ (R04440, EC 1.1.1.86). Catalysed by ketol-acid reductoisomerase: ilvC.
* Alternative to steps 2-3: (S)-2-Acetolactate => (R)-2,3-Dihydroxy-3-methylbutanoate. (R)-2,3-Dihydroxy-3-methylbutanoate + NADP+ <=> (S)-2-Acetolactate + NADPH + H+ (R04439, EC 1.1.1.86). Catalysed by ketol-acid reductoisomerase: ilvC.
Step 4: (R)-2,3-Dihydroxy-3-methylbutanoate => 3-Methyl-2-oxobutanoic acid. (R)-2,3-Dihydroxy-3-methylbutanoate <=> 3-Methyl-2-oxobutanoic acid + H2O (R04441, EC 4.2.1.9). Catalysed by dihydroxy-acid dehydratase: ilvD (BSEPE_0973).
Step 5: 3-Methyl-2-oxobutanoic acid => L-Valine. L-Valine + 2-Oxoglutarate <=> 3-Methyl-2-oxobutanoic acid + L-Glutamate (R01214, EC 2.6.1.42). Catalysed by branched-chain amino acid aminotransferase: ilvE (BSEPE_0849).
Step 6: New starting compound: 2-Oxobutanoate => (S)-2-Aceto-2-hydroxybutanoate. Pyruvate + 2-Oxobutanoate <=> (S)-2-Aceto-2-hydroxybutanoate + CO2 (R08648, EC 2.2.1.6). Catalysed by acetolactate synthase I/II/III large subunit: BSEPE_0482, BSEPE_0565; acetolactate synthase I/III small subunit: ilvH.
Step 7: (S)-2-Aceto-2-hydroxybutanoate <=> (R)-3-Hydroxy-3-methyl-2-oxopentanoate (R05069, EC 1.1.1.86). Catalysed by ketol-acid reductoisomerase: ilvC.
Step 8: (R)-3-Hydroxy-3-methyl-2-oxopentanoate <=> (R)-2,3-Dihydroxy-3-methylpentanoate. (R)-2,3-Dihydroxy-3-methylpentanoate + NADP+ <=> (R)-3-Hydroxy-3-methyl-2-oxopentanoate + NADPH + H+ (R05068, EC 1.1.1.86). Catalysed by ketol-acid reductoisomerase: ilvC.
Step 9: (R)-2,3-Dihydroxy-3-methylpentanoate => (S)-3-Methyl-2-oxopentanoic acid. (R)-2,3-Dihydroxy-3-methylpentanoate <=> (S)-3-Methyl-2-oxopentanoic acid + H2O (R05070, EC 4.2.1.9). Catalysed by dihydroxy-acid dehydratase: ilvD.
Step 10: (S)-3-Methyl-2-oxopentanoic acid => L-Isoleucine. L-Isoleucine + 2-Oxoglutarate <=> (S)-3-Methyl-2-oxopentanoic acid + L-Glutamate (R02199, EC 2.6.1.42). Catalysed by branched-chain amino acid aminotransferase: ilvE.

## Leucine biosynthesis, 2-oxoisovalerate => 2-oxoisocaproate (module M00432, complete in this genome)
Step 1: 3-Methyl-2-oxobutanoic acid + Acetyl-CoA => alpha-Isopropylmalate. alpha-Isopropylmalate + CoA <=> Acetyl-CoA + 3-Methyl-2-oxobutanoic acid + H2O (R01213, EC 2.3.3.13). Catalysed by 2-isopropylmalate synthase: leuA (BSEPE_0569).
Step 2: alpha-Isopropylmalate <=> (2R,3S)-3-Isopropylmalate. alpha-Isopropylmalate <=> 2-Isopropylmaleate + H2O (R03968, EC 4.2.1.33). Catalysed by 3-isopropylmalate/(R)-2-methylmalate dehydratase large subunit: leuC (BSEPE_1015); 3-isopropylmalate/(R)-2-methylmalate dehydratase small subunit: leuD (BSEPE_1016). Then: (2R,3S)-3-Isopropylmalate <=> 2-Isopropylmaleate + H2O (R04001, EC 4.2.1.33). Catalysed by 3-isopropylmalate/(R)-2-methylmalate dehydratase large subunit: leuC; 3-isopropylmalate/(R)-2-methylmalate dehydratase small subunit: leuD.
Step 3: (2R,3S)-3-Isopropylmalate => 4-Methyl-2-oxopentanoate. (2R,3S)-3-Isopropylmalate + NAD+ <=> (2S)-2-Isopropyl-3-oxosuccinate + NADH + H+ (R04426, EC 1.1.1.85). Catalysed by 3-isopropylmalate dehydrogenase: leuB (BSEPE_1390). Then: 4-Methyl-2-oxopentanoate + CO2 <=> (2S)-2-Isopropyl-3-oxosuccinate (R01652). Non-enzymatic.

## Isoleucine biosynthesis, pyruvate => 2-oxobutanoate (module M00535, partly present)
Step 1: Pyruvate => (R)-2-Methylmalate. Reaction R07399. No gene is listed for this step.
Step 2: (R)-2-Methylmalate => 2-Methylmaleate. (R)-2-Methylmalate <=> 2-Methylmaleate + H2O (R03896, EC 4.2.1.35). Catalysed by 3-isopropylmalate/(R)-2-methylmalate dehydratase large subunit: leuC; 3-isopropylmalate/(R)-2-methylmalate dehydratase small subunit: leuD.
Step 3: 2-Methylmaleate => D-erythro-3-Methylmalate. 2-Methylmaleate + H2O <=> D-erythro-3-Methylmalate (R03898, EC 4.2.1.35). Catalysed by 3-isopropylmalate/(R)-2-methylmalate dehydratase large subunit: leuC; 3-isopropylmalate/(R)-2-methylmalate dehydratase small subunit: leuD.
Step 4: D-erythro-3-Methylmalate => 2-Oxobutanoate. 2-Oxobutanoate + CO2 + NADH + H+ <=> D-erythro-3-Methylmalate + NAD+ (R00994, EC 1.1.1.85). Catalysed by 3-isopropylmalate dehydrogenase: leuB.

## Further reactions
* L-Threonine => 2-Oxobutanoate. L-Threonine <=> 2-Oxobutanoate + Ammonia (R00996, EC 4.3.1.19). Catalysed by threonine dehydratase: tdcB (BSEPE_0757).
* L-Leucine <=> 4-Methyl-2-oxopentanoate. L-Leucine + 2-Oxoglutarate <=> 4-Methyl-2-oxopentanoate + L-Glutamate (R01090, EC 2.6.1.42). Catalysed by branched-chain amino acid aminotransferase: ilvE.

## Modules complete in this genome
* Valine/isoleucine biosynthesis, pyruvate => valine / 2-oxobutanoate => isoleucine (M00019)
* Isoleucine biosynthesis, threonine => 2-oxobutanoate => isoleucine (M00570)
* Leucine biosynthesis, 2-oxoisovalerate => 2-oxoisocaproate (M00432)
